Pathway: Biosynthesis of secondary metabolites - Serratia sp. NGAS9 (part 1 of 2)
KEGG pathway sern01110
Organism: Serratia sp. NGAS9 (Prokaryotes > Bacteria > Enterobacteria > Serratia)
Derived from the reference map by orthology, which does not show that the pathway is active here.
Only part of this genome's gene assignments is listed here.
Class: Pathway map

Heme biosynthesis, plants and bacteria, glutamate => heme (module M00121, complete in this genome)
1) L-Glutamate <=> L-Glutamyl-tRNA(Glu). tRNA(Glu) + L-Glutamate + ATP <=> L-Glutamyl-tRNA(Glu) + Diphosphate + AMP (R05578, EC 6.1.1.17). Catalysed by glutamyl-tRNA synthetase: gltX (GUC32_17615).
2) L-Glutamyl-tRNA(Glu) <=> (S)-4-Amino-5-oxopentanoate. L-Glutamyl-tRNA(Glu) + NADPH + H+ <=> (S)-4-Amino-5-oxopentanoate + tRNA(Glu) + NADP+ (R04109, EC 1.2.1.70). Catalysed by glutamyl-tRNA reductase: hemA (GUC32_09795).
3) (S)-4-Amino-5-oxopentanoate <=> 5-Aminolevulinate. 5-Aminolevulinate <=> (S)-4-Amino-5-oxopentanoate (R02272, EC 5.4.3.8). Catalysed by glutamate-1-semialdehyde 2,1-aminomutase: hemL (GUC32_03570).
4) 5-Aminolevulinate <=> Porphobilinogen. 2 5-Aminolevulinate <=> Porphobilinogen + 2 H2O (R00036, EC 4.2.1.24). Catalysed by porphobilinogen synthase: hemB (GUC32_01140).
5) Porphobilinogen <=> Hydroxymethylbilane. 4 Porphobilinogen + H2O <=> Hydroxymethylbilane + 4 Ammonia (R00084, EC 2.5.1.61). Catalysed by hydroxymethylbilane synthase: hemC (GUC32_00790).
6) Hydroxymethylbilane <=> Uroporphyrinogen III. Hydroxymethylbilane <=> Uroporphyrinogen III + H2O (R03165, EC 4.2.1.75). Catalysed by uroporphyrinogen-III synthase: hemD (GUC32_00785).
7) Uroporphyrinogen III <=> Coproporphyrinogen III. Uroporphyrinogen III <=> Coproporphyrinogen III + 4 CO2 (R03197, EC 4.1.1.37). Catalysed by uroporphyrinogen decarboxylase: hemE (GUC32_01370).
8) Coproporphyrinogen III <=> Protoporphyrinogen IX. Coproporphyrinogen III + Oxygen <=> Protoporphyrinogen IX + 2 CO2 + 2 H2O (R03220, EC 1.3.3.3). Catalysed by coproporphyrinogen III oxidase: hemF (GUC32_17820). Alternatively: Coproporphyrinogen III + 2 S-Adenosyl-L-methionine <=> Protoporphyrinogen IX + 2 CO2 + 2 L-Methionine + 2 5'-Deoxyadenosine (R06895, EC 1.3.98.3). Catalysed by oxygen-independent coproporphyrinogen III oxidase: hemN (GUC32_24030).
9) Protoporphyrinogen IX <=> Protoporphyrin. Protoporphyrinogen IX + 3 Quinone <=> Protoporphyrin + 3 Hydroquinone (R09489, EC 1.3.5.3). Catalysed by menaquinone-dependent protoporphyrinogen oxidase: hemG (GUC32_01195).
10) Protoporphyrin <=> Heme. Reaction R00310.

Valine/isoleucine biosynthesis, pyruvate => valine / 2-oxobutanoate => isoleucine (module M00019, complete in this genome)
1) Pyruvate <=> (S)-2-Acetolactate. (S)-2-Acetolactate + CO2 <=> 2 Pyruvate (R00226, EC 2.2.1.6). Catalysed by acetolactate synthase I/II/III large subunit: GUC32_20360; acetolactate synthase I/III small subunit: ilvN (GUC32_03315), ilvN (GUC32_03405); acetolactate synthase II small subunit: ilvM (GUC32_23440).
2) (S)-2-Acetolactate <=> 3-Hydroxy-3-methyl-2-oxobutanoic acid (R05071, EC 1.1.1.86). Catalysed by ketol-acid reductoisomerase: ilvC (GUC32_23400).
3) 3-Hydroxy-3-methyl-2-oxobutanoic acid <=> (R)-2,3-Dihydroxy-3-methylbutanoate. (R)-2,3-Dihydroxy-3-methylbutanoate + NADP+ <=> 3-Hydroxy-3-methyl-2-oxobutanoic acid + NADPH + H+ (R04440, EC 1.1.1.86). Catalysed by ketol-acid reductoisomerase: ilvC.
Alternative to steps 2-3: (S)-2-Acetolactate => (R)-2,3-Dihydroxy-3-methylbutanoate. (R)-2,3-Dihydroxy-3-methylbutanoate + NADP+ <=> (S)-2-Acetolactate + NADPH + H+ (R04439, EC 1.1.1.86). Catalysed by ketol-acid reductoisomerase: ilvC.
4) (R)-2,3-Dihydroxy-3-methylbutanoate <=> 3-Methyl-2-oxobutanoic acid. (R)-2,3-Dihydroxy-3-methylbutanoate <=> 3-Methyl-2-oxobutanoic acid + H2O (R04441, EC 4.2.1.9). Catalysed by dihydroxy-acid dehydratase: ilvD (GUC32_23430).
5) 3-Methyl-2-oxobutanoic acid <=> L-Valine. Reaction R01214.
6) New starting compound: 2-Oxobutanoate <=> (S)-2-Aceto-2-hydroxybutanoate. Pyruvate + 2-Oxobutanoate <=> (S)-2-Aceto-2-hydroxybutanoate + CO2 (R08648, EC 2.2.1.6). Catalysed by acetolactate synthase I/II/III large subunit: GUC32_20360; acetolactate synthase I/III small subunit: ilvN; acetolactate synthase II small subunit: ilvM.
7) (S)-2-Aceto-2-hydroxybutanoate <=> (R)-3-Hydroxy-3-methyl-2-oxopentanoate (R05069, EC 1.1.1.86). Catalysed by ketol-acid reductoisomerase: ilvC.
8) (R)-3-Hydroxy-3-methyl-2-oxopentanoate <=> (R)-2,3-Dihydroxy-3-methylpentanoate. (R)-2,3-Dihydroxy-3-methylpentanoate + NADP+ <=> (R)-3-Hydroxy-3-methyl-2-oxopentanoate + NADPH + H+ (R05068, EC 1.1.1.86). Catalysed by ketol-acid reductoisomerase: ilvC.
9) (R)-2,3-Dihydroxy-3-methylpentanoate <=> (S)-3-Methyl-2-oxopentanoic acid. (R)-2,3-Dihydroxy-3-methylpentanoate <=> (S)-3-Methyl-2-oxopentanoic acid + H2O (R05070, EC 4.2.1.9). Catalysed by dihydroxy-acid dehydratase: ilvD.
10) (S)-3-Methyl-2-oxopentanoic acid <=> L-Isoleucine. Reaction R02199.

Histidine biosynthesis, PRPP => histidine (module M00026, complete in this genome)
1) 5-Phospho-alpha-D-ribose 1-diphosphate <=> 1-(5-Phospho-D-ribosyl)-ATP. 1-(5-Phospho-D-ribosyl)-ATP + Diphosphate <=> ATP + 5-Phospho-alpha-D-ribose 1-diphosphate (R01071, EC 2.4.2.17). Catalysed by ATP phosphoribosyltransferase: hisG (GUC32_07655).
2) 1-(5-Phospho-D-ribosyl)-ATP <=> Phosphoribosyl-AMP. Reaction R04035.
3) Phosphoribosyl-AMP <=> 5-(5-Phospho-D-ribosylaminoformimino)-1-(5-phosphoribosyl)-imidazole-4-carboxamide. Reaction R04037.
4) 5-(5-Phospho-D-ribosylaminoformimino)-1-(5-phosphoribosyl)-imidazole-4-carboxamide <=> N-(5'-Phospho-D-1'-ribulosylformimino)-5-amino-1-(5''-phospho-D-ribosyl)-4-imidazolecarboxamide (R04640, EC 5.3.1.16). Catalysed by phosphoribosylformimino-5-aminoimidazole carboxamide ribotide isomerase: hisA (GUC32_07630).
5) N-(5'-Phospho-D-1'-ribulosylformimino)-5-amino-1-(5''-phospho-D-ribosyl)-4-imidazolecarboxamide <=> D-erythro-1-(Imidazol-4-yl)glycerol 3-phosphate. N-(5'-Phospho-D-1'-ribulosylformimino)-5-amino-1-(5''-phospho-D-ribosyl)-4-imidazolecarboxamide + L-Glutamine <=> D-erythro-1-(Imidazol-4-yl)glycerol 3-phosphate + 1-(5'-Phosphoribosyl)-5-amino-4-imidazolecarboxamide + L-Glutamate (R04558, EC 4.3.2.10). Catalysed by imidazole glycerol-phosphate synthase subunit HisF: hisF (GUC32_07625); imidazole glycerol-phosphate synthase subunit HisH: hisH (GUC32_07635).
6) D-erythro-1-(Imidazol-4-yl)glycerol 3-phosphate <=> 3-(Imidazol-4-yl)-2-oxopropyl phosphate. D-erythro-1-(Imidazol-4-yl)glycerol 3-phosphate <=> 3-(Imidazol-4-yl)-2-oxopropyl phosphate + H2O (R03457, EC 4.2.1.19). Catalysed by imidazoleglycerol-phosphate dehydratase / histidinol-phosphatase: hisB (GUC32_07640).
7) 3-(Imidazol-4-yl)-2-oxopropyl phosphate <=> L-Histidinol phosphate. L-Histidinol phosphate + 2-Oxoglutarate <=> 3-(Imidazol-4-yl)-2-oxopropyl phosphate + L-Glutamate (R03243, EC 2.6.1.9). Catalysed by histidinol-phosphate aminotransferase: hisC (GUC32_07645).
8) L-Histidinol phosphate <=> L-Histidinol. L-Histidinol phosphate + H2O <=> L-Histidinol + Orthophosphate (R03013, EC 3.1.3.15). Catalysed by imidazoleglycerol-phosphate dehydratase / histidinol-phosphatase: hisB.
9) L-Histidinol <=> L-Histidinal. L-Histidinol + NAD+ <=> L-Histidinal + NADH + H+ (R03012, EC 1.1.1.23). Catalysed by histidinol dehydrogenase: hisD (GUC32_07650).
10) L-Histidinal <=> L-Histidine. L-Histidinal + H2O + NAD+ <=> L-Histidine + NADH + H+ (R01163, EC 1.1.1.23). Catalysed by histidinol dehydrogenase: hisD.

Ubiquinone biosynthesis, prokaryotes, chorismate (+ polyprenyl-PP) => ubiquinol (module M00117, complete in this genome)
1) Chorismate <=> 4-Hydroxybenzoate. 4-Hydroxybenzoate + Pyruvate <=> Chorismate (R01302, EC 4.1.3.40). Catalysed by chorismate lyase: ubiC (GUC32_22105).
2) 4-Hydroxybenzoate + all-trans-Polyprenyl diphosphate <=> 4-Hydroxy-3-polyprenylbenzoate. Reaction R05000.
3) 4-Hydroxy-3-polyprenylbenzoate <=> 2-Polyprenylphenol. 2-Polyprenylphenol + CO2 <=> 4-Hydroxy-3-polyprenylbenzoate (R04985, EC 4.1.1.98). Catalysed by 4-hydroxy-3-polyprenylbenzoate decarboxylase: ubiD (GUC32_01155).
4) 2-Polyprenylphenol <=> 2-Polyprenyl-6-hydroxyphenol. 2-Polyprenylphenol + NADPH + H+ + Oxygen <=> 2-Polyprenyl-6-hydroxyphenol + NADP+ + H2O (R08768, EC 1.14.13.240). Catalysed by 2-polyprenylphenol 6-hydroxylase: ubiI (GUC32_20145).
5) 2-Polyprenyl-6-hydroxyphenol <=> 2-Polyprenyl-6-methoxyphenol. 2-Polyprenyl-6-hydroxyphenol + S-Adenosyl-L-methionine <=> 2-Polyprenyl-6-methoxyphenol + S-Adenosyl-L-homocysteine (R08769, EC 2.1.1.222). Catalysed by 2-polyprenyl-6-hydroxyphenyl methylase / 3-demethylubiquinone-9 3-methyltransferase: ubiG (GUC32_16840).
6) 2-Polyprenyl-6-methoxyphenol <=> 2-Methoxy-6-all-trans-polyprenyl-1,4-benzoquinol. 2-Polyprenyl-6-methoxyphenol + Oxygen <=> 2-Methoxy-6-all-trans-polyprenyl-1,4-benzoquinol + H2O (R12658, EC 1.14.13.-). Catalysed by 2-octaprenyl-6-methoxyphenol hydroxylase: ubiH (GUC32_20150).
7) 2-Methoxy-6-all-trans-polyprenyl-1,4-benzoquinol <=> 5-Methoxy-2-methyl-3-(all-trans-polyprenyl)benzene-1,4-diol. S-Adenosyl-L-methionine + 2-Methoxy-6-all-trans-polyprenyl-1,4-benzoquinol <=> S-Adenosyl-L-homocysteine + 5-Methoxy-2-methyl-3-(all-trans-polyprenyl)benzene-1,4-diol (R09737, EC 2.1.1.201). Catalysed by demethylmenaquinone methyltransferase / 2-methoxy-6-polyprenyl-1,4-benzoquinol methylase: ubiE (GUC32_01105).
8) 5-Methoxy-2-methyl-3-(all-trans-polyprenyl)benzene-1,4-diol <=> 3-Demethylubiquinol. 5-Methoxy-2-methyl-3-(all-trans-polyprenyl)benzene-1,4-diol + Reduced acceptor + Oxygen <=> 3-Demethylubiquinol + Acceptor + H2O (R12067, EC 1.14.99.60). Catalysed by 3-demethoxyubiquinol 3-hydroxylase: ubiF (GUC32_05430).
9) 3-Demethylubiquinol <=> Ubiquinol. S-Adenosyl-L-methionine + 3-Demethylubiquinol <=> S-Adenosyl-L-homocysteine + Ubiquinol (R12657, EC 2.1.1.64). Catalysed by 2-polyprenyl-6-hydroxyphenyl methylase / 3-demethylubiquinone-9 3-methyltransferase: ubiG.

Siroheme biosynthesis, glutamyl-tRNA => siroheme (module M00846, complete in this genome)
1) L-Glutamyl-tRNA(Glu) <=> (S)-4-Amino-5-oxopentanoate. Reaction R04109 (hemA), as in step 2 of module M00121.
2) (S)-4-Amino-5-oxopentanoate <=> 5-Aminolevulinate. Reaction R02272 (hemL), as in step 3 of module M00121.
3) 5-Aminolevulinate <=> Porphobilinogen. Reaction R00036 (hemB), as in step 4 of module M00121.
4) Porphobilinogen <=> Hydroxymethylbilane. Reaction R00084 (hemC), as in step 5 of module M00121.
5) Hydroxymethylbilane <=> Uroporphyrinogen III. Reaction R03165 (hemD), as in step 6 of module M00121.
6) Uroporphyrinogen III <=> Precorrin 2. 2 S-Adenosyl-L-methionine + Uroporphyrinogen III <=> 2 S-Adenosyl-L-homocysteine + Precorrin 2 (R03194, EC 2.1.1.107). Catalysed by uroporphyrin-III C-methyltransferase / precorrin-2 dehydrogenase / sirohydrochlorin ferrochelatase: cobA (GUC32_03715), cobA (GUC32_22755); uroporphyrin-III C-methyltransferase: hemX (GUC32_00780).
7) Precorrin 2 <=> Sirohydrochlorin. Precorrin 2 + NAD+ <=> Sirohydrochlorin + NADH + H+ (R03947, EC 1.3.1.76). Catalysed by uroporphyrin-III C-methyltransferase / precorrin-2 dehydrogenase / sirohydrochlorin ferrochelatase: cobA.
8) Sirohydrochlorin <=> Siroheme. Siroheme + 2 H+ <=> Fe2+ + Sirohydrochlorin (R02864, EC 4.99.1.4). Catalysed by uroporphyrin-III C-methyltransferase / precorrin-2 dehydrogenase / sirohydrochlorin ferrochelatase: cobA.

Shikimate pathway, phosphoenolpyruvate + erythrose-4P => chorismate (module M00022, complete in this genome)
1) Phosphoenolpyruvate + D-Erythrose 4-phosphate <=> 2-Dehydro-3-deoxy-D-arabino-heptonate 7-phosphate. Phosphoenolpyruvate + D-Erythrose 4-phosphate + H2O <=> 2-Dehydro-3-deoxy-D-arabino-heptonate 7-phosphate + Orthophosphate (R01826, EC 2.5.1.54). Catalysed by 3-deoxy-7-phosphoheptulonate synthase: GUC32_03970, aroG (GUC32_05835), GUC32_10680.
2) 2-Dehydro-3-deoxy-D-arabino-heptonate 7-phosphate <=> 3-Dehydroquinate. 2-Dehydro-3-deoxy-D-arabino-heptonate 7-phosphate <=> 3-Dehydroquinate + Orthophosphate (R03083, EC 4.2.3.4). Catalysed by 3-dehydroquinate synthase: aroB (GUC32_22785).
3) 3-Dehydroquinate <=> 3-Dehydroshikimate. 3-Dehydroquinate <=> 3-Dehydroshikimate + H2O (R03084, EC 4.2.1.10). Catalysed by 3-dehydroquinate dehydratase II: aroQ (GUC32_21860).
4) 3-Dehydroshikimate <=> Shikimate. Shikimate + NADP+ <=> 3-Dehydroshikimate + NADPH + H+ (R02413, EC 1.1.1.25). Catalysed by shikimate dehydrogenase: aroE (GUC32_22320).
5) Shikimate <=> Shikimate 3-phosphate. ATP + Shikimate <=> ADP + Shikimate 3-phosphate (R02412, EC 2.7.1.71). Catalysed by shikimate kinase: aroL (GUC32_04505), aroK (GUC32_22790).
6) Shikimate 3-phosphate <=> 5-O-(1-Carboxyvinyl)-3-phosphoshikimate. Phosphoenolpyruvate + Shikimate 3-phosphate <=> Orthophosphate + 5-O-(1-Carboxyvinyl)-3-phosphoshikimate (R03460, EC 2.5.1.19). Catalysed by 3-phosphoshikimate 1-carboxyvinyltransferase: aroA (GUC32_08400).
7) 5-O-(1-Carboxyvinyl)-3-phosphoshikimate <=> Chorismate. 5-O-(1-Carboxyvinyl)-3-phosphoshikimate <=> Chorismate + Orthophosphate (R01714, EC 4.2.3.5). Catalysed by chorismate synthase: aroC (GUC32_17335).

Riboflavin biosynthesis, plants and bacteria, GTP => riboflavin/FMN/FAD (module M00125, complete in this genome)
1) GTP <=> 2,5-Diamino-6-(5-phospho-D-ribosylamino)pyrimidin-4(3H)-one. GTP + 4 H2O <=> Formate + 2,5-Diamino-6-(5-phospho-D-ribosylamino)pyrimidin-4(3H)-one + 2 Orthophosphate (R00425, EC 3.5.4.25). Catalysed by GTP cyclohydrolase II: ribA (GUC32_13075).
2) 2,5-Diamino-6-(5-phospho-D-ribosylamino)pyrimidin-4(3H)-one <=> 5-Amino-6-(5'-phosphoribosylamino)uracil. 2,5-Diamino-6-(5-phospho-D-ribosylamino)pyrimidin-4(3H)-one + H2O <=> 5-Amino-6-(5'-phosphoribosylamino)uracil + Ammonia (R03459, EC 3.5.4.26). Catalysed by diaminohydroxyphosphoribosylaminopyrimidine deaminase / 5-amino-6-(5-phosphoribosylamino)uracil reductase: ribD (GUC32_04710).
3) 5-Amino-6-(5'-phosphoribosylamino)uracil <=> 5-Amino-6-(5'-phospho-D-ribitylamino)uracil. 5-Amino-6-(5'-phospho-D-ribitylamino)uracil + NADP+ <=> 5-Amino-6-(5'-phosphoribosylamino)uracil + NADPH + H+ (R03458, EC 1.1.1.193). Catalysed by diaminohydroxyphosphoribosylaminopyrimidine deaminase / 5-amino-6-(5-phosphoribosylamino)uracil reductase: ribD.
4) 5-Amino-6-(5'-phospho-D-ribitylamino)uracil <=> 5-Amino-6-(1-D-ribitylamino)uracil. 5-Amino-6-(5'-phospho-D-ribitylamino)uracil + H2O <=> 5-Amino-6-(1-D-ribitylamino)uracil + Orthophosphate (R07280, EC 3.1.3.104). Catalysed by FMN hydrolase / 5-amino-6-(5-phospho-D-ribitylamino)uracil phosphatase: yigB (GUC32_00825).
5) New starting compound: D-Ribulose 5-phosphate <=> L-3,4-Dihydroxybutan-2-one 4-phosphate. D-Ribulose 5-phosphate <=> L-3,4-Dihydroxybutan-2-one 4-phosphate + Formate (R07281, EC 4.1.99.12). Catalysed by 3,4-dihydroxy 2-butanone 4-phosphate synthase: ribB (GUC32_21100).
6) 5-Amino-6-(1-D-ribitylamino)uracil + L-3,4-Dihydroxybutan-2-one 4-phosphate <=> 6,7-Dimethyl-8-(D-ribityl)lumazine. 5-Amino-6-(1-D-ribitylamino)uracil + L-3,4-Dihydroxybutan-2-one 4-phosphate <=> 6,7-Dimethyl-8-(D-ribityl)lumazine + 2 H2O + Orthophosphate (R04457, EC 2.5.1.78). Catalysed by 6,7-dimethyl-8-ribityllumazine synthase: ribE (GUC32_04715).
7) 6,7-Dimethyl-8-(D-ribityl)lumazine <=> Riboflavin. Reaction R00066.
8) Riboflavin <=> FMN. Reaction R00549.
9) FMN <=> FAD. Reaction R00161.

Glyoxylate cycle (module M00012, complete in this genome)
1) Acetyl-CoA + Oxaloacetate <=> Citrate. Citrate + CoA <=> Acetyl-CoA + H2O + Oxaloacetate (R00351, EC 2.3.3.5). Catalysed by 2-methylcitrate synthase: prpC (GUC32_06890).
2) Citrate <=> cis-Aconitate. Citrate <=> cis-Aconitate + H2O (R01325, EC 4.2.1.3). Catalysed by aconitate hydratase 2 / 2-methylisocitrate dehydratase: acnB (GUC32_20600); aconitate hydratase A / 2-methylisocitrate dehydratase: acnA (GUC32_13080).
3) cis-Aconitate <=> Isocitrate. Isocitrate <=> cis-Aconitate + H2O (R01900, EC 4.2.1.3). Catalysed by aconitate hydratase 2 / 2-methylisocitrate dehydratase: acnB; aconitate hydratase A / 2-methylisocitrate dehydratase: acnA.
4) Isocitrate <=> Glyoxylate. Isocitrate <=> Succinate + Glyoxylate (R00479, EC 4.1.3.1). Catalysed by isocitrate/methylisocitrate lyase: aceA (GUC32_22270).
5) Acetyl-CoA + Glyoxylate <=> (S)-Malate. (S)-Malate + CoA <=> Acetyl-CoA + H2O + Glyoxylate (R00472, EC 2.3.3.9). Catalysed by malate synthase: aceB (GUC32_22275).
6) (S)-Malate <=> Oxaloacetate. (S)-Malate + NAD+ <=> Oxaloacetate + NADH + H+ (R00342, EC 1.1.1.37). Catalysed by malate dehydrogenase: mdh (GUC32_01975).

Threonine biosynthesis, aspartate => homoserine => threonine (module M00018, complete in this genome)
1) L-Aspartate <=> 4-Phospho-L-aspartate. ATP + L-Aspartate <=> ADP + 4-Phospho-L-aspartate (R00480, EC 2.7.2.4). Catalysed by aspartate kinase: lysC (GUC32_22180); bifunctional aspartokinase / homoserine dehydrogenase 1: thrA (GUC32_03090).
2) 4-Phospho-L-aspartate <=> L-Aspartate 4-semialdehyde. L-Aspartate 4-semialdehyde + Orthophosphate + NADP+ <=> 4-Phospho-L-aspartate + NADPH + H+ (R02291, EC 1.2.1.11). Catalysed by aspartate-semialdehyde dehydrogenase: asd (GUC32_22995).
3) L-Aspartate 4-semialdehyde <=> L-Homoserine. L-Homoserine + NAD+ <=> L-Aspartate 4-semialdehyde + NADH + H+ (R01773, EC 1.1.1.3). Catalysed by bifunctional aspartokinase / homoserine dehydrogenase 1: thrA. Alternatively: L-Homoserine + NADP+ <=> L-Aspartate 4-semialdehyde + NADPH + H+ (R01775, EC 1.1.1.3). Catalysed by bifunctional aspartokinase / homoserine dehydrogenase 1: thrA.
4) L-Homoserine <=> O-Phospho-L-homoserine. ATP + L-Homoserine <=> ADP + O-Phospho-L-homoserine (R01771, EC 2.7.1.39). Catalysed by homoserine kinase: thrB (GUC32_03095).
5) O-Phospho-L-homoserine <=> L-Threonine. O-Phospho-L-homoserine + H2O <=> L-Threonine + Orthophosphate (R01466, EC 4.2.3.1). Catalysed by threonine synthase: thrC (GUC32_03100).

Leucine biosynthesis, 2-oxoisovalerate => 2-oxoisocaproate (module M00432, complete in this genome)
1) 3-Methyl-2-oxobutanoic acid + Acetyl-CoA <=> alpha-Isopropylmalate. alpha-Isopropylmalate + CoA <=> Acetyl-CoA + 3-Methyl-2-oxobutanoic acid + H2O (R01213, EC 2.3.3.13). Catalysed by 2-isopropylmalate synthase: leuA (GUC32_03380), leuA (GUC32_09120).
2) alpha-Isopropylmalate <=> (2R,3S)-3-Isopropylmalate. alpha-Isopropylmalate <=> 2-Isopropylmaleate + H2O (R03968, EC 4.2.1.33). Catalysed by 3-isopropylmalate/(R)-2-methylmalate dehydratase large subunit: leuC (GUC32_03370); 3-isopropylmalate/(R)-2-methylmalate dehydratase small subunit: leuD (GUC32_03365). Then: (2R,3S)-3-Isopropylmalate <=> 2-Isopropylmaleate + H2O (R04001, EC 4.2.1.33). Catalysed by 3-isopropylmalate/(R)-2-methylmalate dehydratase large subunit: leuC; 3-isopropylmalate/(R)-2-methylmalate dehydratase small subunit: leuD.
3) (2R,3S)-3-Isopropylmalate => 4-Methyl-2-oxopentanoate. (2R,3S)-3-Isopropylmalate + NAD+ <=> (2S)-2-Isopropyl-3-oxosuccinate + NADH + H+ (R04426, EC 1.1.1.85). Catalysed by 3-isopropylmalate dehydrogenase: leuB (GUC32_03375). Then: 4-Methyl-2-oxopentanoate + CO2 <=> (2S)-2-Isopropyl-3-oxosuccinate (R01652). Non-enzymatic.

dTDP-L-Rha biosynthesis, Glc-1P => dTDP-L-Rha (module M00793, complete in this genome)
1) D-Glucose 1-phosphate <=> dTDP-glucose. dTTP + D-Glucose 1-phosphate <=> Diphosphate + dTDP-glucose (R02328, EC 2.7.7.24). Catalysed by glucose-1-phosphate thymidylyltransferase: rfbA (GUC32_00710).
2) dTDP-glucose <=> dTDP-4-oxo-6-deoxy-D-glucose. dTDP-glucose <=> dTDP-4-oxo-6-deoxy-D-glucose + H2O (R06513, EC 4.2.1.46). Catalysed by dTDP-glucose 4,6-dehydratase: rffG (GUC32_00705).
3) dTDP-4-oxo-6-deoxy-D-glucose <=> dTDP-4-dehydro-beta-L-rhamnose (R06514, EC 5.1.3.13). Catalysed by dTDP-4-dehydrorhamnose 3,5-epimerase: rfbC (GUC32_07585).
4) dTDP-4-dehydro-beta-L-rhamnose <=> dTDP-L-rhamnose. dTDP-L-rhamnose + NADP+ <=> dTDP-4-dehydro-beta-L-rhamnose + NADPH + H+ (R02777, EC 1.1.1.133). Catalysed by dTDP-4-dehydrorhamnose reductase: rfbD (GUC32_07590).

Phenylalanine biosynthesis, chorismate => phenylpyruvate => phenylalanine (module M00024, complete in this genome)
1) Chorismate <=> Prephenate (R01715, EC 5.4.99.5). Catalysed by chorismate mutase: GUC32_10205; chorismate mutase / prephenate dehydratase: pheA (GUC32_03980); chorismate mutase / prephenate dehydrogenase: tyrA (GUC32_03975).
2) Prephenate <=> Phenylpyruvate. Prephenate <=> Phenylpyruvate + H2O + CO2 (R01373, EC 4.2.1.51). Catalysed by chorismate mutase / prephenate dehydratase: pheA.
3) Phenylpyruvate <=> L-Phenylalanine. L-Phenylalanine + 2-Oxoglutarate <=> Phenylpyruvate + L-Glutamate (R00694, EC 2.6.1.9). Catalysed by histidinol-phosphate aminotransferase: hisC.

Pantothenate biosynthesis, valine/L-aspartate => pantothenate (module M00119, complete in this genome)
1) L-Valine <=> 3-Methyl-2-oxobutanoic acid. Reaction R01214.
2) 3-Methyl-2-oxobutanoic acid <=> 2-Dehydropantoate. 5,10-Methylenetetrahydrofolate + 3-Methyl-2-oxobutanoic acid + H2O <=> Tetrahydrofolate + 2-Dehydropantoate (R01226, EC 2.1.2.11). Catalysed by 3-methyl-2-oxobutanoate hydroxymethyltransferase: panB (GUC32_20535).
3) 2-Dehydropantoate <=> (R)-Pantoate. Reaction R02472.
4) New starting compound: L-Aspartate <=> beta-Alanine. L-Aspartate <=> beta-Alanine + CO2 (R00489, EC 4.1.1.11). Catalysed by aspartate 1-decarboxylase: panD (GUC32_20545).
5) (R)-Pantoate + beta-Alanine <=> Pantothenate. ATP + (R)-Pantoate + beta-Alanine <=> AMP + Diphosphate + Pantothenate (R02473, EC 6.3.2.1). Catalysed by pantoate--beta-alanine ligase: panC (GUC32_20540).

Cysteine biosynthesis, serine => cysteine (module M00021, complete in this genome)
1) L-Serine <=> O-Acetyl-L-serine. L-Serine + Acetyl-CoA <=> O-Acetyl-L-serine + CoA (R00586, EC 2.3.1.30). Catalysed by serine O-acetyltransferase: cysE (GUC32_23750).
2) O-Acetyl-L-serine + Hydrogen sulfide <=> L-Cysteine. O-Acetyl-L-serine + Hydrogen sulfide <=> L-Cysteine + Acetate (R00897, EC 2.5.1.47). Catalysed by cysteine synthase: GUC32_04875, cysK (GUC32_17735).

Lysine biosynthesis, DAP aminotransferase pathway, aspartate => lysine (module M00527, partly present)
1) L-Aspartate <=> 4-Phospho-L-aspartate. Reaction R00480 (lysC, thrA), as in step 1 of module M00018.
2) 4-Phospho-L-aspartate <=> L-Aspartate 4-semialdehyde. Reaction R02291 (asd), as in step 2 of module M00018.
3) L-Aspartate 4-semialdehyde <=> (2S,4S)-4-Hydroxy-2,3,4,5-tetrahydrodipicolinate. L-Aspartate 4-semialdehyde + Pyruvate <=> (2S,4S)-4-Hydroxy-2,3,4,5-tetrahydrodipicolinate + H2O (R10147, EC 4.3.3.7). Catalysed by 4-hydroxy-tetrahydrodipicolinate synthase: dapA (GUC32_10950), dapA (GUC32_18045).
4) (2S,4S)-4-Hydroxy-2,3,4,5-tetrahydrodipicolinate <=> 2,3,4,5-Tetrahydrodipicolinate. 2,3,4,5-Tetrahydrodipicolinate + NAD+ + H2O <=> (2S,4S)-4-Hydroxy-2,3,4,5-tetrahydrodipicolinate + NADH + H+ (R04198, EC 1.17.1.8). Catalysed by 4-hydroxy-tetrahydrodipicolinate reductase: dapB (GUC32_03210). Alternatively: 2,3,4,5-Tetrahydrodipicolinate + NADP+ + H2O <=> (2S,4S)-4-Hydroxy-2,3,4,5-tetrahydrodipicolinate + NADPH + H+ (R04199, EC 1.17.1.8). Catalysed by 4-hydroxy-tetrahydrodipicolinate reductase: dapB.
5) 2,3,4,5-Tetrahydrodipicolinate <=> LL-2,6-Diaminoheptanedioate. Reaction R07613.
6) LL-2,6-Diaminoheptanedioate <=> meso-2,6-Diaminoheptanedioate (R02735, EC 5.1.1.7). Catalysed by diaminopimelate epimerase: dapF (GUC32_00810), dapF (GUC32_06480).
7) meso-2,6-Diaminoheptanedioate <=> L-Lysine. meso-2,6-Diaminoheptanedioate <=> L-Lysine + CO2 (R00451, EC 4.1.1.20). Catalysed by diaminopimelate decarboxylase: lysA (GUC32_19720).

Menaquinone biosynthesis, chorismate (+ polyprenyl-PP) => menaquinol (module M00116, partly present)
1) Chorismate <=> Isochorismate. Reaction R01717.
2) Isochorismate <=> 2-Succinyl-5-enolpyruvyl-6-hydroxy-3-cyclohexene-1-carboxylate. Isochorismate + 2-Oxoglutarate <=> 2-Succinyl-5-enolpyruvyl-6-hydroxy-3-cyclohexene-1-carboxylate + CO2 (R08165, EC 2.2.1.9). Catalysed by 2-succinyl-5-enolpyruvyl-6-hydroxy-3-cyclohexene-1-carboxylate synthase: menD (GUC32_16915).
3) 2-Succinyl-5-enolpyruvyl-6-hydroxy-3-cyclohexene-1-carboxylate <=> (1R,6R)-6-Hydroxy-2-succinylcyclohexa-2,4-diene-1-carboxylate. 2-Succinyl-5-enolpyruvyl-6-hydroxy-3-cyclohexene-1-carboxylate <=> (1R,6R)-6-Hydroxy-2-succinylcyclohexa-2,4-diene-1-carboxylate + Pyruvate (R08166, EC 4.2.99.20). Catalysed by 2-succinyl-6-hydroxy-2,4-cyclohexadiene-1-carboxylate synthase: menH (GUC32_16910).
4) (1R,6R)-6-Hydroxy-2-succinylcyclohexa-2,4-diene-1-carboxylate <=> 2-Succinylbenzoate. 2-Succinylbenzoate + H2O <=> (1R,6R)-6-Hydroxy-2-succinylcyclohexa-2,4-diene-1-carboxylate (R04031, EC 4.2.1.113). Catalysed by o-succinylbenzoate synthase: menC (GUC32_16900).
5) 2-Succinylbenzoate <=> 2-Succinylbenzoyl-CoA. ATP + 2-Succinylbenzoate + CoA <=> AMP + Diphosphate + 2-Succinylbenzoyl-CoA (R04030, EC 6.2.1.26). Catalysed by o-succinylbenzoate---CoA ligase: menE (GUC32_16895).
6) 2-Succinylbenzoyl-CoA <=> 1,4-Dihydroxy-2-naphthoyl-CoA. 2-Succinylbenzoyl-CoA <=> 1,4-Dihydroxy-2-naphthoyl-CoA + H2O (R07263, EC 4.1.3.36). Catalysed by naphthoate synthase: menB (GUC32_16905).
7) 1,4-Dihydroxy-2-naphthoyl-CoA <=> 1,4-Dihydroxy-2-naphthoate. 1,4-Dihydroxy-2-naphthoyl-CoA + H2O <=> 1,4-Dihydroxy-2-naphthoate + CoA (R07262, EC 3.1.2.28). Catalysed by 1,4-dihydroxy-2-naphthoyl-CoA hydrolase: menI (GUC32_10710).
8) 1,4-Dihydroxy-2-naphthoate + all-trans-Polyprenyl diphosphate <=> Demethylmenaquinol. Reaction R10757.
9) Demethylmenaquinol <=> Menaquinol. Demethylmenaquinol + S-Adenosyl-L-methionine <=> Menaquinol + S-Adenosyl-L-homocysteine (R09736, EC 2.1.1.163). Catalysed by demethylmenaquinone methyltransferase / 2-methoxy-6-polyprenyl-1,4-benzoquinol methylase: ubiE.

C5 isoprenoid biosynthesis, non-mevalonate pathway (module M00096, partly present)
1) D-Glyceraldehyde 3-phosphate + Pyruvate <=> 1-Deoxy-D-xylulose 5-phosphate. Reaction R05636.
2) 1-Deoxy-D-xylulose 5-phosphate <=> 2-C-Methyl-D-erythritol 4-phosphate. 2-C-Methyl-D-erythritol 4-phosphate + NADP+ <=> 1-Deoxy-D-xylulose 5-phosphate + NADPH + H+ (R05688, EC 1.1.1.267). Catalysed by 1-deoxy-D-xylulose-5-phosphate reductoisomerase: ispC (GUC32_19425).
3) 2-C-Methyl-D-erythritol 4-phosphate <=> 4-(Cytidine 5'-diphospho)-2-C-methyl-D-erythritol. Reaction R05633.
4) 4-(Cytidine 5'-diphospho)-2-C-methyl-D-erythritol <=> 2-Phospho-4-(cytidine 5'-diphospho)-2-C-methyl-D-erythritol. 4-(Cytidine 5'-diphospho)-2-C-methyl-D-erythritol + ATP <=> 2-Phospho-4-(cytidine 5'-diphospho)-2-C-methyl-D-erythritol + ADP (R05634, EC 2.7.1.148). Catalysed by 4-diphosphocytidyl-2-C-methyl-D-erythritol kinase: ispE (GUC32_09785).
5) 2-Phospho-4-(cytidine 5'-diphospho)-2-C-methyl-D-erythritol <=> 2-C-Methyl-D-erythritol 2,4-cyclodiphosphate. 2-Phospho-4-(cytidine 5'-diphospho)-2-C-methyl-D-erythritol <=> 2-C-Methyl-D-erythritol 2,4-cyclodiphosphate + CMP (R05637, EC 4.6.1.12). Catalysed by 2-C-methyl-D-erythritol 2,4-cyclodiphosphate synthase: ispF (GUC32_03765).
6) 2-C-Methyl-D-erythritol 2,4-cyclodiphosphate <=> 1-Hydroxy-2-methyl-2-butenyl 4-diphosphate. 2-C-Methyl-D-erythritol 2,4-cyclodiphosphate + 2 Reduced ferredoxin <=> 1-Hydroxy-2-methyl-2-butenyl 4-diphosphate + H2O + 2 Oxidized ferredoxin (R08689, EC 1.17.7.1). Catalysed by (E)-4-hydroxy-3-methylbut-2-enyl-diphosphate synthase: ispG (GUC32_18585). Alternatively: 1-Hydroxy-2-methyl-2-butenyl 4-diphosphate + H2O + Oxidized flavodoxin <=> 2-C-Methyl-D-erythritol 2,4-cyclodiphosphate + Reduced flavodoxin (R10859, EC 1.17.7.3). Catalysed by (E)-4-hydroxy-3-methylbut-2-enyl-diphosphate synthase: ispG.
7) 1-Hydroxy-2-methyl-2-butenyl 4-diphosphate <=> Isopentenyl diphosphate. 1-Hydroxy-2-methyl-2-butenyl 4-diphosphate + 2 Reduced ferredoxin + 2 H+ <=> Isopentenyl diphosphate + 2 Oxidized ferredoxin + H2O (R05884, EC 1.17.7.4). Catalysed by 4-hydroxy-3-methylbut-2-en-1-yl diphosphate reductase: ispH (GUC32_03185).
8) Isopentenyl diphosphate <=> Dimethylallyl diphosphate. Reaction R01123.

Trehalose biosynthesis, D-glucose-1P => trehalose (module M00565, partly present)
1) D-Glucose 1-phosphate <=> ADP-glucose. ATP + D-Glucose 1-phosphate <=> Diphosphate + ADP-glucose (R00948, EC 2.7.7.27). Catalysed by glucose-1-phosphate adenylyltransferase: glgC (GUC32_22980).
2) ADP-glucose <=> Amylose. ADP-glucose + Amylose <=> ADP + Amylose (R02421, EC 2.4.1.21). Catalysed by starch synthase: glgA (GUC32_22975).
3) Amylose <=> Starch (R02110, EC 2.4.1.18). Catalysed by 1,4-alpha-glucan branching enzyme: glgB (GUC32_22990).
4) Starch <=> Maltodextrin. Reaction R11261.
5) Maltodextrin <=> 1-alpha-D-[(1->4)-alpha-D-Glucosyl](n-1)-alpha-D-glucopyranoside. Reaction R01824.
6) 1-alpha-D-[(1->4)-alpha-D-Glucosyl](n-1)-alpha-D-glucopyranoside <=> alpha,alpha-Trehalose. Reaction R11256.

Ornithine-ammonia cycle (module M00978, partly present)
1) Ammonia <=> L-Glutamine. Reaction R00253.
2) L-Glutamine <=> Carbamoyl phosphate. 2 ATP + L-Glutamine + HCO3- + H2O <=> 2 ADP + Orthophosphate + L-Glutamate + Carbamoyl phosphate (R00575, EC 6.3.5.5). Catalysed by carbamoyl-phosphate synthase large subunit: carB (GUC32_03220); carbamoyl-phosphate synthase small subunit: carA (GUC32_03215).
3) Carbamoyl phosphate <=> L-Citrulline. Carbamoyl phosphate + L-Ornithine <=> Orthophosphate + L-Citrulline (R01398, EC 2.1.3.3). Catalysed by ornithine carbamoyltransferase: argF (GUC32_02345).
4) L-Citrulline <=> N-(L-Arginino)succinate. Reaction R01954.
5) N-(L-Arginino)succinate <=> L-Arginine. N-(L-Arginino)succinate <=> Fumarate + L-Arginine (R01086, EC 4.3.2.1). Catalysed by argininosuccinate lyase: argH (GUC32_23565).
6) L-Arginine <=> CO2 + Ammonia. Reaction R13308.

C10-C20 isoprenoid biosynthesis, bacteria (module M00364, partly present)
1) Dimethylallyl diphosphate + Isopentenyl diphosphate <=> Geranyl diphosphate. Dimethylallyl diphosphate + Isopentenyl diphosphate <=> Diphosphate + Geranyl diphosphate (R01658, EC 2.5.1.1). Catalysed by farnesyl diphosphate synthase: ispA (GUC32_04745).
2) Geranyl diphosphate + Isopentenyl diphosphate <=> trans,trans-Farnesyl diphosphate. Geranyl diphosphate + Isopentenyl diphosphate <=> Diphosphate + trans,trans-Farnesyl diphosphate (R02003, EC 2.5.1.10). Catalysed by farnesyl diphosphate synthase: ispA.
3) trans,trans-Farnesyl diphosphate + Isopentenyl diphosphate <=> Geranylgeranyl diphosphate. Reaction R02061.

Further reactions
3-Oxo-OPC8-CoA <=> OPC6-CoA. OPC6-CoA + Acetyl-CoA <=> CoA + 3-Oxo-OPC8-CoA (R07891, EC 2.3.1.16). Catalysed by acetyl-CoA acyltransferase: fadA (GUC32_01165), fadI (GUC32_17360).
3-Oxo-OPC6-CoA <=> OPC4-CoA. OPC4-CoA + Acetyl-CoA <=> CoA + 3-Oxo-OPC6-CoA (R07895, EC 2.3.1.16). Catalysed by acetyl-CoA acyltransferase: fadA, fadI.
3-Oxo-OPC4-CoA <=> (+)-7-Isojasmonic acid CoA. (+)-7-Isojasmonic acid CoA + Acetyl-CoA <=> CoA + 3-Oxo-OPC4-CoA (R07899, EC 2.3.1.16). Catalysed by acetyl-CoA acyltransferase: fadA, fadI.
Acetyl-CoA <=> Acetoacetyl-CoA. 2 Acetyl-CoA <=> CoA + Acetoacetyl-CoA (R00238, EC 2.3.1.16). Catalysed by acetyl-CoA acyltransferase: fadA, fadI.
Hydroxypyruvate <=> D-Glycerate. D-Glycerate + NAD+ <=> Hydroxypyruvate + NADH + H+ (R01388, EC 1.1.1.81). Catalysed by glyoxylate/hydroxypyruvate/2-ketogluconate reductase: ghrB (GUC32_00090); glyoxylate/hydroxypyruvate reductase: ghrA (GUC32_09455).
Hydroxypyruvate <=> D-Glycerate. D-Glycerate + NADP+ <=> Hydroxypyruvate + NADPH + H+ (R01392, EC 1.1.1.79, 1.1.1.81). Catalysed by glyoxylate/hydroxypyruvate/2-ketogluconate reductase: ghrB; glyoxylate/hydroxypyruvate reductase: ghrA.
Glycine <=> Ammonia. Glycine + Tetrahydrofolate + NAD+ <=> 5,10-Methylenetetrahydrofolate + Ammonia + CO2 + NADH + H+ (R01221, EC 1.4.1.27). Catalysed by glycine cleavage system P protein (glycine dehydrogenase): gcvP (GUC32_20130); dihydrolipoyl dehydrogenase: lpdA (GUC32_20605); glycine cleavage system T protein (aminomethyltransferase): gcvT (GUC32_20140); glycine cleavage system H protein: gcvH (GUC32_20135).
3,4-Dihydroxy-L-phenylalanine <=> 4,5-seco-Dopa. 3,4-Dihydroxy-L-phenylalanine + Oxygen <=> 4,5-seco-Dopa (R08836, EC 1.13.11.-). Catalysed by 4,5-DOPA dioxygenase extradiol: ygiD (GUC32_21090).
D-Fructose 6-phosphate <=> D-Mannose 6-phosphate. D-Mannose 6-phosphate <=> D-Fructose 6-phosphate (R00772, EC 5.3.1.8). Catalysed by mannose-6-phosphate isomerase: manA (GUC32_11135).
D-Mannose 6-phosphate <=> D-Mannose 1-phosphate (R01818, EC 5.4.2.8). Catalysed by phosphomannomutase: cpsG (GUC32_07575).
